Model Exported from COBRA Toolbox (emilpaulitz/PCM): sulfolipid synthesis, prokaryotic pathway
Organism: an organism or community that the file does not name
4 reactions and 4 genes.

- UDP-6-sulfoquinovose [chloroplast] + [GL0201] DG(18:1(9Z)/16:0), prokaryotic [chloroplastMembrane] => Uridine diphosphate [chloroplast] + H+, proton [chloroplast] + [GL0501] SQDG(18:1(9Z)/16:0), prokaryotic [chloroplastMembrane]. sulfoquinovosyl transferase (EC 2.4.1.-), encoded by ATJea_5G10220.
- O2, oxygen [chloroplast] + 2 H+, proton [chloroplast] + 2 Reduced ferredoxin [chloroplast] + [GL0501] SQDG(18:1(9Z)/16:0), prokaryotic [chloroplastMembrane] => 2 H2O, water [chloroplast] + 2 Oxidized ferredoxin [chloroplast] + [GL0501] SQDG(18:2(9Z,12Z)/16:0), prokaryotic [chloroplastMembrane]. omega-6 fatty acid desaturase, chloroplastic (EC 1.14.19.23), encoded by ATJea_4G37850.
- O2, oxygen [chloroplast] + 2 H+, proton [chloroplast] + 2 Reduced ferredoxin [chloroplast] + [GL0501] SQDG(18:2(9Z,12Z)/16:0), prokaryotic [chloroplastMembrane] => 2 H2O, water [chloroplast] + 2 Oxidized ferredoxin [chloroplast] + [GL0501] SQDG(18:3(9Z,12Z,15Z)/16:0), prokaryotic [chloroplastMembrane]. sn-2 acyl-lipid omega-3 desaturase, chloroplastic (EC 1.14.19.35), encoded by ATJea_3G20040.
- O2, oxygen [chloroplast] + 2 H+, proton [chloroplast] + 2 Reduced ferredoxin [chloroplast] + [GL0501] SQDG(18:2(9Z,12Z)/16:0), prokaryotic [chloroplastMembrane] => 2 H2O, water [chloroplast] + 2 Oxidized ferredoxin [chloroplast] + [GL0501] SQDG(18:3(9Z,12Z,15Z)/16:0), prokaryotic [chloroplastMembrane]. sn-2 acyl-lipid omega-3 desaturase, chloroplastic (EC 1.14.19.35), encoded by ATJea_5G14470.

Genes: ATJea_4G37850, ATJea_3G20040, ATJea_5G14470, ATJea_5G10220